Drug metabolism - other enzymes in Bacteroides sp. CAG:462 & sp. Marseille-P3684 (metagenomic species pangenome msp_0256)
Subsystem of Gut microbiome atlas model msp_0256, a genome-scale metabolic model of Bacteroides sp. CAG:462 & sp. Marseille-P3684 (metagenomic species pangenome msp_0256). It holds 11 reactions.
The model file names no subsystems; reactions are grouped by the subsystem or pathway that their identifiers have in BiGG, VMH, KEGG or MetaCyc, so a group may be only a fragment of its pathway.

reaction | equation | compartment | EC | gene rule | PMID
5'-deoxy-5-fluorocytidine aminohydrolase | NH3 + Doxifluridine => H2O + H+ + 5'-Deoxy-5-fluorocytidine | cytosol | 3.5.4.5 | - | -
5-fluorouridine:phosphate alpha-D-ribosyltransferase | Ribose 1-phosphate + 5-FU <=> Phosphate + H+ + 5-Fluorouridine | cytosol | 2.4.2.3 | - | -
ATP:5-fluorouridine 5'-phosphotransferase | ATP + 5-Fluorouridine <=> ADP + 5-Fluorouridine monophosphate | cytosol | 2.7.1.48 | - | -
5-fluorouridine monophosphate:diphosphate | PRPP + 5-FU => PPi + 5-Fluorouridine monophosphate | cytosol | 2.4.2.10 | - | -
ATP:5-fluorodeoxyuridine 5'-phosphotransferase | ATP + Floxuridine => ADP + 5-Fluorodeoxyuridine monophosphate | cytosol | 2.7.1.21 | - | -
6-thioinosine 5'-monophosphate:diphosphate | PRPP + Mercaptopurine <=> PPi + 6-Thioinosine 5'-monophosphate | cytosol | 2.4.2.8 | - | -
6-thioinosine 5'-monophosphate:NAD+ oxidoreductase | H2O + NAD + 6-Thioinosine 5'-monophosphate <=> NADH + H+ + 6-Thioxanthine 5'-monophosphate | cytosol | 1.1.1.205 | - | -
6-methylthiopurine 5'-monophosphate ribonucleotide:diphosphate | PRPP + 6-Methylmercaptopurine => PPi + 6-Methylthioinosine-5'-monophosphate | cytosol | 2.4.2.8 | - | -
6-thioguanosine monophosphate:diphosphate | PRPP + Thioguanine <=> PPi + 6-Thioguanosine monophosphate | cytosol | 2.4.2.8 | - | -
6-thioxanthine 5'-monophosphate:L-glutamine amido-ligase | PPi + AMP + L-Glutamate + H+ + 6-Thioguanosine monophosphate => H2O + ATP + L-Glutamine + 6-Thioxanthine 5'-monophosphate | cytosol | 6.3.5.2 | - | -
SN38 glucuronide glucuronosohydrolase | H2O + SN-38G => Glucuronate + SN-38 | cytosol | 3.2.1.31 | - | -